Exchange and demand reactions in Lactobacillus vaginalis ATCC 49540
Subsystem of AGORA2 Lactobacillus vaginalis ATCC 49540, a genome-scale metabolic model of Lactobacillus vaginalis ATCC 49540, version 2.01. It holds 1 reaction.

Boundary reactions, extracellular, both ways: 2-Succinyl-6-hydroxy-2,4-cyclohexadiene-1-carboxylate.